Aminobenzoate degradation - Enterobacter kobei DSM 13645
KEGG pathway ekb00627
Organism: Enterobacter kobei DSM 13645 (Prokaryotes > Bacteria > Enterobacteria > Enterobacter)
Projected from a reference pathway through KEGG orthologs, so not all of it need apply to this organism.
Only part of this genome's gene assignments is listed here.
Class: Metabolism > Xenobiotics biodegradation and metabolism

Reactions:
Benzoyl phosphate => Benzoate. Benzoyl phosphate + H2O <=> Benzoate + Orthophosphate (R01421, EC 3.6.1.7). Catalysed by acylphosphatase: BFV64_07850.
4-Hydroxyphenylglyoxylate => 4-Hydroxybenzaldehyde. 4-Hydroxyphenylglyoxylate <=> 4-Hydroxybenzaldehyde + CO2 (R02672, EC 4.1.1.7). Catalysed by benzoylformate decarboxylase: BFV64_05600.
alpha-Oxo-benzeneacetic acid => Benzaldehyde. alpha-Oxo-benzeneacetic acid <=> Benzaldehyde + CO2 (R01764, EC 4.1.1.7). Catalysed by benzoylformate decarboxylase: BFV64_05600.
Phenol => 4-Hydroxybenzoate. 4-Hydroxybenzoate <=> Phenol + CO2 (R01238, EC 4.1.1.61). Catalysed by vanillate/4-hydroxybenzoate decarboxylase subunit C: BFV64_18435; flavin prenyltransferase: BFV64_15840, BFV64_18440; vanillate/4-hydroxybenzoate decarboxylase subunit D: BFV64_18430.
Crotonoyl-CoA => (S)-3-Hydroxybutanoyl-CoA. (S)-3-Hydroxybutanoyl-CoA <=> Crotonoyl-CoA + H2O (R03026, EC 4.2.1.17). Catalysed by enoyl-CoA hydratase: BFV64_10695.
Gallate => 1,2,3-Trihydroxybenzene. Gallate <=> 1,2,3-Trihydroxybenzene + CO2 (R03247, EC 4.1.1.59). Catalysed by gallate decarboxylase subunit C: BFV64_11595.
